One subsystem of Path2Models BMID000000142255, a genome-scale metabolic model of Helicobacter pylori (strain Cuz20): 16 reactions and 11 genes.
The model assigns no subsystems; reactions are grouped by the KEGG pathway of their KEGG reaction, so a group may be only a fragment of its pathway. Arrows are two-way because the pipeline did not curate directions.

1. Acetyl-CoA:acetyl-CoA C-acetyltransferase, EC 2.3.1.16, 2.3.1.9
   CoA + acetoacetyl-CoA(4-) ⇌ 2 acetyl-CoA(4-)  (intracellular)
   Genes: HPCU_03715

2. 1-Deoxy-D-xylulose-5-phosphate pyruvate-lyase (carboxylating), EC 2.2.1.7
   H(+) + pyruvate + D-glyceraldehyde 3-phosphate ⇌ CO(2) + 1-deoxy-D-xylulose 5-phosphate(2-)  (intracellular)
   Genes: HPCU_02085

3. 1-Deoxy-D-xylulose-5-phosphate isomeroreductase, EC 1.1.1.267
   H(+) + NADPH + 1-deoxy-D-xylulose 5-phosphate(2-) ⇌ 2-C-methyl-D-erythritol 4-phosphate(2-) + NADP(+)  (intracellular)
   Genes: HPCU_01385

4. CTP: 2-C-Methyl-D-erythritol 4-phosphate cytidylyltransferase, EC 2.7.7.60
   H(+) + diphosphate(3-) + 4-CDP-2-C-methyl-D-erythritol(2-) ⇌ H(+) + 2-C-methyl-D-erythritol 4-phosphate(2-) + CTP(3-)  (intracellular)
   Genes: HPCU_02475

5. dimethyallyl diphosphate:NADP+ oxidoreductase, EC 1.17.1.2
   Dimethylallyl diphosphate + H2O + NADP(+) ⇌ H(+) + NADPH + 1-hydroxy-2-methyl-2-(E)-butenyl 4-diphosphate  (intracellular)
   Genes: HPCU_05340

6. (E)-4-hydroxy-3-methylbut-2-en-1-yl-diphosphate:oxidized ferredoxin oxidoreductase (hydrating), EC 1.17.7.1
   H(+) + 2-C-methyl-D-erythritol 2,4-cyclic diphosphate(2-) + 2 reduced ferredoxin ⇌ 2 oxidized ferredoxin + H2O + 1-hydroxy-2-methyl-2-(E)-butenyl 4-diphosphate  (intracellular)
   Genes: HPCU_03410

7. R08210, EC 1.17.1.2
   Dimethylallyl diphosphate + H2O + NAD(+) ⇌ H(+) + NADH(2-) + 1-hydroxy-2-methyl-2-(E)-butenyl 4-diphosphate  (intracellular)
   Genes: HPCU_05340

8. isopentenyl-diphosphate:NAD(P)+ oxidoreductase, EC 1.17.1.2
   H2O + NADP(+) + Isopentenyl diphosphate ⇌ H(+) + NADPH + 1-hydroxy-2-methyl-2-(E)-butenyl 4-diphosphate  (intracellular)
   Genes: HPCU_05340

9. isopentenyl-diphosphate:NAD+ oxidoreductase, EC 1.17.1.2
   H2O + NAD(+) + Isopentenyl diphosphate ⇌ H(+) + NADH(2-) + 1-hydroxy-2-methyl-2-(E)-butenyl 4-diphosphate  (intracellular)
   Genes: HPCU_05340

10. ATP:4-(Cytidine 5'-diphospho)-2-C-methyl-D-erythritol 2-phosphotransferase, EC 2.7.1.148
   H(+) + 4-CDP-2-C-methyl-D-erythritol 2-phosphate + ADP ⇌ 4-CDP-2-C-methyl-D-erythritol(2-) + ATP  (intracellular)
   Genes: HPCU_07270

11. 2-Phospho-4-(cytidine 5'-diphospho)-2-C-methyl-D-erythritol CMP-lyase (cyclizing), EC 4.6.1.12
   4-CDP-2-C-methyl-D-erythritol 2-phosphate ⇌ 2-C-methyl-D-erythritol 2,4-cyclic diphosphate(2-) + CMP  (intracellular)
   Genes: HPCU_02475

12. GPPSYN-RXN, EC 2.5.1.1, 2.5.1.10, 2.5.1.29
   Dimethylallyl diphosphate + Isopentenyl diphosphate ⇌ Geranyl diphosphate + diphosphate(3-)  (intracellular)
   Genes: HPCU_04880

13. Geranyl-diphosphate:isopentenyl-diphosphate geranyltrans-transferase, EC 2.5.1.1, 2.5.1.10, 2.5.1.29
   Geranyl diphosphate + Isopentenyl diphosphate ⇌ diphosphate(3-) + Farnesyl diphosphate  (intracellular)
   Genes: HPCU_04880

14. (2E,6E)-farnesyl-diphosphate:isopentenyl-diphosphate cistransferase (adding 8 isopentenyl units), EC 2.5.1.31
   Farnesyl diphosphate + 8 Isopentenyl diphosphate ⇌ 8 diphosphate(3-) + Undecaprenyl diphosphate  (intracellular)
   Genes: HPCU_06210

15. (2E,6E)-farnesyl-diphosphate:isopentenyl-diphosphate farnesyltranstransferase (adding 5 isopentenyl units), EC 2.5.1.90
   Farnesyl diphosphate + 5 Isopentenyl diphosphate ⇌ 5 diphosphate(3-) + all-trans-Octaprenyl diphosphate  (intracellular)
   Genes: HPCU_01525

16. CAAX protease, EC 3.4.22.-, 3.4.24.84
   H2O + S-Farnesyl protein ⇌ a peptide + Protein C-terminal S-farnesyl-L-cysteine  (intracellular)
   Genes: HPCU_05435

Genes: HPCU_03715, HPCU_02085, HPCU_01385, HPCU_02475, HPCU_07270, HPCU_03410, HPCU_05340, HPCU_04880, HPCU_06210, HPCU_01525, HPCU_05435

Subsystem: Terpenoid backbone biosynthesis